Transport [erm, vm] in Saccharomyces cerevisiae S288C
Subsystem of Model Exported from COBRA Toolbox (hongzhonglu/yeast_GEM_multi_omics_analysis), a genome-scale metabolic model of Saccharomyces cerevisiae S288C. It holds 40 reactions.

- phosphatidate (1-16:0, 2-16:1) (s_2954) <-> phosphatidate (1-16:0, 2-16:1) (s_2975) in the cytoplasm. phosphatidate (1-16:0, 2-16:1) transport, ER membrane-vacuolar membrane, no gene assigned.
- phosphatidate (1-16:1, 2-16:1) (s_2956) <-> phosphatidate (1-16:1, 2-16:1) (s_2981) in the cytoplasm. phosphatidate (1-16:1, 2-16:1) transport, ER membrane-vacuolar membrane, no gene assigned.
- phosphatidate (1-18:0, 2-16:1) (s_2958) <-> phosphatidate (1-18:0, 2-16:1) (s_2985) in the cytoplasm. phosphatidate (1-18:0, 2-16:1) transport, ER membrane-vacuolar membrane, no gene assigned.
- phosphatidate (1-18:1, 2-16:1) (s_2960) <-> phosphatidate (1-18:1, 2-16:1) (s_2989) in the cytoplasm. phosphatidate (1-18:1, 2-16:1) transport, ER membrane-vacuolar membrane, no gene assigned.
- phosphatidate (1-16:0, 2-18:1) (s_2955) <-> phosphatidate (1-16:0, 2-18:1) (s_2979) in the cytoplasm. phosphatidate (1-16:0, 2-18:1) transport, ER membrane-vacuolar membrane, no gene assigned.
- phosphatidate (1-16:1, 2-18:1) (s_2957) <-> phosphatidate (1-16:1, 2-18:1) (s_2983) in the cytoplasm. phosphatidate (1-16:1, 2-18:1) transport, ER membrane-vacuolar membrane, no gene assigned.
- phosphatidate (1-18:0, 2-18:1) (s_2959) <-> phosphatidate (1-18:0, 2-18:1) (s_2987) in the cytoplasm. phosphatidate (1-18:0, 2-18:1) transport, ER membrane-vacuolar membrane, no gene assigned.
- phosphatidate (1-18:1, 2-18:1) (s_2961) <-> phosphatidate (1-18:1, 2-18:1) (s_2991) in the cytoplasm. phosphatidate (1-18:1, 2-18:1) transport, ER membrane-vacuolar membrane, no gene assigned.
- 1-phosphatidyl-1D-myo-inositol (1-16:0, 2-16:1) (s_3118) <-> 1-phosphatidyl-1D-myo-inositol (1-16:0, 2-16:1) (s_3340) in the cytoplasm. 1-phosphatidyl-1D-myo-inositol (1-16:0, 2-16:1) transport, ER membrane-vacuolar membrane, no gene assigned.
- 1-phosphatidyl-1D-myo-inositol (1-16:1, 2-16:1) (s_3119) <-> 1-phosphatidyl-1D-myo-inositol (1-16:1, 2-16:1) (s_3344) in the cytoplasm. 1-phosphatidyl-1D-myo-inositol (1-16:1, 2-16:1) transport, ER membrane-vacuolar membrane, no gene assigned.
- 1-phosphatidyl-1D-myo-inositol (1-18:0, 2-16:1) (s_3120) <-> 1-phosphatidyl-1D-myo-inositol (1-18:0, 2-16:1) (s_3346) in the cytoplasm. 1-phosphatidyl-1D-myo-inositol (1-18:0, 2-16:1) transport, ER membrane-vacuolar membrane, no gene assigned.
- 1-phosphatidyl-1D-myo-inositol (1-18:1, 2-16:1) (s_3121) <-> 1-phosphatidyl-1D-myo-inositol (1-18:1, 2-16:1) (s_3348) in the cytoplasm. 1-phosphatidyl-1D-myo-inositol (1-18:1, 2-16:1) transport, ER membrane-vacuolar membrane, no gene assigned.
- 1-phosphatidyl-1D-myo-inositol (1-16:0, 2-18:1) (s_3122) <-> 1-phosphatidyl-1D-myo-inositol (1-16:0, 2-18:1) (s_3350) in the cytoplasm. 1-phosphatidyl-1D-myo-inositol (1-16:0, 2-18:1) transport, ER membrane-vacuolar membrane, no gene assigned.
- 1-phosphatidyl-1D-myo-inositol (1-16:1, 2-18:1) (s_3123) <-> 1-phosphatidyl-1D-myo-inositol (1-16:1, 2-18:1) (s_3352) in the cytoplasm. 1-phosphatidyl-1D-myo-inositol (1-16:1, 2-18:1) transport, ER membrane-vacuolar membrane, no gene assigned.
- 1-phosphatidyl-1D-myo-inositol (1-18:0, 2-18:1) (s_3124) <-> 1-phosphatidyl-1D-myo-inositol (1-18:0, 2-18:1) (s_3354) in the cytoplasm. 1-phosphatidyl-1D-myo-inositol (1-18:0, 2-18:1) transport, ER membrane-vacuolar membrane, no gene assigned.
- 1-phosphatidyl-1D-myo-inositol (1-18:1, 2-18:1) (s_3125) <-> 1-phosphatidyl-1D-myo-inositol (1-18:1, 2-18:1) (s_3356) in the cytoplasm. 1-phosphatidyl-1D-myo-inositol (1-18:1, 2-18:1) transport, ER membrane-vacuolar membrane, no gene assigned.
- phosphatidyl-L-serine (1-16:0, 2-16:1) (s_3109) <-> phosphatidyl-L-serine (1-16:0, 2-16:1) (s_3163) in the cytoplasm. phosphatidyl-L-serine (1-16:0, 2-16:1) transport, ER membrane-vacuolar membrane, no gene assigned.
- phosphatidyl-L-serine (1-16:1, 2-16:1) (s_3110) <-> phosphatidyl-L-serine (1-16:1, 2-16:1) (s_3167) in the cytoplasm. phosphatidyl-L-serine (1-16:1, 2-16:1) transport, ER membrane-vacuolar membrane, no gene assigned.
- phosphatidyl-L-serine (1-18:0, 2-16:1) (s_3111) <-> phosphatidyl-L-serine (1-18:0, 2-16:1) (s_3169) in the cytoplasm. phosphatidyl-L-serine (1-18:0, 2-16:1) transport, ER membrane-vacuolar membrane, no gene assigned.
- phosphatidyl-L-serine (1-18:1, 2-16:1) (s_3112) <-> phosphatidyl-L-serine (1-18:1, 2-16:1) (s_3171) in the cytoplasm. phosphatidyl-L-serine (1-18:1, 2-16:1) transport, ER membrane-vacuolar membrane, no gene assigned.
- phosphatidyl-L-serine (1-16:0, 2-18:1) (s_3113) <-> phosphatidyl-L-serine (1-16:0, 2-18:1) (s_3173) in the cytoplasm. phosphatidyl-L-serine (1-16:0, 2-18:1) transport, ER membrane-vacuolar membrane, no gene assigned.
- phosphatidyl-L-serine (1-16:1, 2-18:1) (s_3114) <-> phosphatidyl-L-serine (1-16:1, 2-18:1) (s_3175) in the cytoplasm. phosphatidyl-L-serine (1-16:1, 2-18:1) transport, ER membrane-vacuolar membrane, no gene assigned.
- phosphatidyl-L-serine (1-18:0, 2-18:1) (s_3115) <-> phosphatidyl-L-serine (1-18:0, 2-18:1) (s_3177) in the cytoplasm. phosphatidyl-L-serine (1-18:0, 2-18:1) transport, ER membrane-vacuolar membrane, no gene assigned.
- phosphatidyl-L-serine (1-18:1, 2-18:1) (s_3116) <-> phosphatidyl-L-serine (1-18:1, 2-18:1) (s_3179) in the cytoplasm. phosphatidyl-L-serine (1-18:1, 2-18:1) transport, ER membrane-vacuolar membrane, no gene assigned.
- phosphatidylethanolamine (1-16:0, 2-16:1) (s_3166) <-> phosphatidylethanolamine (1-16:0, 2-16:1) (s_3181) in the cytoplasm. phosphatidylethanolamine (1-16:0, 2-16:1) transport, vacuolar membrane-ER membrane, no gene assigned.
- phosphatidylethanolamine (1-16:1, 2-16:1) (s_3168) <-> phosphatidylethanolamine (1-16:1, 2-16:1) (s_3185) in the cytoplasm. phosphatidylethanolamine (1-16:1, 2-16:1) transport, vacuolar membrane-ER membrane, no gene assigned.
- phosphatidylethanolamine (1-18:0, 2-16:1) (s_3170) <-> phosphatidylethanolamine (1-18:0, 2-16:1) (s_3187) in the cytoplasm. phosphatidylethanolamine (1-18:0, 2-16:1) transport, vacuolar membrane-ER membrane, no gene assigned.
- phosphatidylethanolamine (1-18:1, 2-16:1) (s_3172) <-> phosphatidylethanolamine (1-18:1, 2-16:1) (s_3189) in the cytoplasm. phosphatidylethanolamine (1-18:1, 2-16:1) transport, vacuolar membrane-ER membrane, no gene assigned.
- phosphatidylethanolamine (1-16:0, 2-18:1) (s_3174) <-> phosphatidylethanolamine (1-16:0, 2-18:1) (s_3191) in the cytoplasm. phosphatidylethanolamine (1-16:0, 2-18:1) transport, vacuolar membrane-ER membrane, no gene assigned.
- phosphatidylethanolamine (1-16:1, 2-18:1) (s_3176) <-> phosphatidylethanolamine (1-16:1, 2-18:1) (s_3193) in the cytoplasm. phosphatidylethanolamine (1-16:1, 2-18:1) transport, vacuolar membrane-ER membrane, no gene assigned.
- phosphatidylethanolamine (1-18:0, 2-18:1) (s_3178) <-> phosphatidylethanolamine (1-18:0, 2-18:1) (s_3195) in the cytoplasm. phosphatidylethanolamine (1-18:0, 2-18:1) transport, vacuolar membrane-ER membrane, no gene assigned.
- phosphatidylethanolamine (1-18:1, 2-18:1) (s_3180) <-> phosphatidylethanolamine (1-18:1, 2-18:1) (s_3197) in the cytoplasm. phosphatidylethanolamine (1-18:1, 2-18:1) transport, vacuolar membrane-ER membrane, no gene assigned.
- 1-phosphatidyl-1D-myo-inositol 3-phosphate (1-16:0, 2-16:1) (s_3392) <-> 1-phosphatidyl-1D-myo-inositol 3-phosphate (1-16:0, 2-16:1) (s_3560) in the cytoplasm. 1-phosphatidyl-1D-myo-inositol 3-phosphate (1-16:0, 2-16:1) transport, vacuolar membrane-ER membrane, no gene assigned.
- 1-phosphatidyl-1D-myo-inositol 3-phosphate (1-16:1, 2-16:1) (s_3393) <-> 1-phosphatidyl-1D-myo-inositol 3-phosphate (1-16:1, 2-16:1) (s_3561) in the cytoplasm. 1-phosphatidyl-1D-myo-inositol 3-phosphate (1-16:1, 2-16:1) transport, vacuolar membrane-ER membrane, no gene assigned.
- 1-phosphatidyl-1D-myo-inositol 3-phosphate (1-18:0, 2-16:1) (s_3394) <-> 1-phosphatidyl-1D-myo-inositol 3-phosphate (1-18:0, 2-16:1) (s_3562) in the cytoplasm. 1-phosphatidyl-1D-myo-inositol 3-phosphate (1-18:0, 2-16:1) transport, vacuolar membrane-ER membrane, no gene assigned.
- 1-phosphatidyl-1D-myo-inositol 3-phosphate (1-18:1, 2-16:1) (s_3395) <-> 1-phosphatidyl-1D-myo-inositol 3-phosphate (1-18:1, 2-16:1) (s_3563) in the cytoplasm. 1-phosphatidyl-1D-myo-inositol 3-phosphate (1-18:1, 2-16:1) transport, vacuolar membrane-ER membrane, no gene assigned.
- 1-phosphatidyl-1D-myo-inositol 3-phosphate (1-16:0, 2-18:1) (s_3396) <-> 1-phosphatidyl-1D-myo-inositol 3-phosphate (1-16:0, 2-18:1) (s_3564) in the cytoplasm. 1-phosphatidyl-1D-myo-inositol 3-phosphate (1-16:0, 2-18:1) transport, vacuolar membrane-ER membrane, no gene assigned.
- 1-phosphatidyl-1D-myo-inositol 3-phosphate (1-16:1, 2-18:1) (s_3397) <-> 1-phosphatidyl-1D-myo-inositol 3-phosphate (1-16:1, 2-18:1) (s_3565) in the cytoplasm. 1-phosphatidyl-1D-myo-inositol 3-phosphate (1-16:1, 2-18:1) transport, vacuolar membrane-ER membrane, no gene assigned.
- 1-phosphatidyl-1D-myo-inositol 3-phosphate (1-18:0, 2-18:1) (s_3398) <-> 1-phosphatidyl-1D-myo-inositol 3-phosphate (1-18:0, 2-18:1) (s_3566) in the cytoplasm. 1-phosphatidyl-1D-myo-inositol 3-phosphate (1-18:0, 2-18:1) transport, vacuolar membrane-ER membrane, no gene assigned.
- 1-phosphatidyl-1D-myo-inositol 3-phosphate (1-18:1, 2-18:1) (s_3399) <-> 1-phosphatidyl-1D-myo-inositol 3-phosphate (1-18:1, 2-18:1) (s_3567) in the cytoplasm. 1-phosphatidyl-1D-myo-inositol 3-phosphate (1-18:1, 2-18:1) transport, vacuolar membrane-ER membrane, no gene assigned.